One subsystem of target_model_Cluster22_t1pks (kaist-sbml/gem), a genome-scale metabolic model of an organism or community that the file does not name: 9 reactions and 11 genes.

1. Indole-3-acetaldehyde:NAD+ oxidoreductase
   indole-3-acetaldehyde + NAD+ + H2O ⇌ NADH + (indol-3-yl)acetate + 2 H+  (cytoplasm)
   Genes: XNR_RS19840

2. Indole-3-acetamide amidohydrolase
   H2O + indole-3-acetamide ⇌ (indol-3-yl)acetate + Ammonium  (cytoplasm)
   Genes: XNR_RS08575

3. 5-Hydroxyindoleacetaldehyde:NAD+ oxidoreductase
   NADH + 2 H+ + (5-hydroxyindol-3-yl)acetate ⇌ NAD+ + H2O + (5-hydroxyindol-3-yl)acetaldehyde  (cytoplasm)
   Genes: XNR_RS19840

4. 2-Amino-3-carboxymuconate semialdehyde carboxy-lyase
   aminocarboxymuconate semialdehyde + H+ ⇌ CO2 + 2-aminomuconic 6-semialdehyde  (cytoplasm)
   Genes: XNR_RS10360 or XNR_RS16830 or XNR_RS01895 or XNR_RS16840 or XNR_RS24430

5. L-tryptophan:oxygen 2,3-oxidoreductase (decyclizing)
   L-Tryptophan + O2 ⇌ L-Formylkynurenine  (cytoplasm)
   Genes: XNR_RS21960 or XNR_RS21970

6. N-Formyl-L-kynurenine amidohydrolase
   Formate + L-Kynurenine + H+ ⇌ H2O + L-Formylkynurenine  (cytoplasm)
   Genes: XNR_RS21985

7. Aryl-formylamine amidohydrolase
   5-hydroxy-N-formylkynurenine + H2O ⇌ 5-hydroxy-L-kynurenine + Formate + H+  (cytoplasm)
   Genes: XNR_RS21985

8. N-Formylanthranilate amidohydrolase
   H2O + N-Formylanthranilate ⇌ Formate + H+ + Anthranilate  (cytoplasm)
   Genes: XNR_RS21985

9. L-tryptophan:oxygen 2-oxidoreductase (decarboxylating)
   O2 + L-Tryptophan ⇌ H2O + CO2 + indole-3-acetamide  (cytoplasm)
   Genes: XNR_RS26750

Genes: XNR_RS19840, XNR_RS10360, XNR_RS16830, XNR_RS01895, XNR_RS16840, XNR_RS24430, XNR_RS08575, XNR_RS21960, XNR_RS21970, XNR_RS21985, XNR_RS26750

Subsystem: Tryptophan metabolism